One subsystem of iPP668 (opencobra/m_model_collection), a genome-scale metabolic model of an organism or community that the file does not name: 6 reactions.
The model file names no subsystems; reactions are grouped by the subsystem or pathway that their identifiers have in BiGG, VMH, KEGG or MetaCyc, so a group may be only a fragment of its pathway.

- etha + atp → h + adp + ethamp in the cytoplasm. Ethanolamine kinase (EC 2.7.1.82), no gene assigned.
- ctp + h + ethamp → ppi + cdpea in the cytoplasm. Phosphoethanolamine cytidyltransferase (EC 2.7.7.14), no gene assigned.
- h + dhap + nadh → glyc3p + nad in the cytoplasm. Glycerol 3 phosphate dehydrogenase  NAD (EC 1.1.1.8, 1.1.1.94), no gene assigned.
- h2o + g3pc → glyc3p + h + chol in the cytoplasm. Glycerophosphodiester phosphodiesterase (Glycerophosphocholine) (EC 3.1.4.2, 3.1.4.46), no gene assigned.
- atp + chol → h + adp + cholp in the cytoplasm. Choline kinase (EC 2.7.1.32), no gene assigned.
- ctp + h + cholp → ppi + cdpchol in the cytoplasm. Choline phosphate cytididyltransferase (EC 2.7.7.15), no gene assigned.

Subsystem: Glycerophospholipid metabolism